# Metabolic pathways - Burkholderia cenocepacia DWS 37E-2 (part 10 of 10)
KEGG pathway bcew01100
Organism: Burkholderia cenocepacia DWS 37E-2 (Prokaryotes > Bacteria > Betaproteobacteria > Burkholderia)
Projected from a reference pathway through KEGG orthologs, so not all of it need apply to this organism.
Only part of this genome's gene assignments is listed here.

## Further reactions
* UDPMurNAc(oyl-L-Ala-D-gamma-Glu-L-Lys-D-Ala-D-Ala) <=> MurAc(oyl-L-Ala-D-gamma-Glu-L-Lys-D-Ala-D-Ala)-diphospho-undecaprenol. UDPMurNAc(oyl-L-Ala-D-gamma-Glu-L-Lys-D-Ala-D-Ala) + di-trans,poly-cis-Undecaprenyl phosphate <=> UMP + MurAc(oyl-L-Ala-D-gamma-Glu-L-Lys-D-Ala-D-Ala)-diphospho-undecaprenol (R05629, EC 2.7.8.13). Catalysed by phospho-N-acetylmuramoyl-pentapeptide-transferase: mraY.
* MurAc(oyl-L-Ala-D-gamma-Glu-L-Lys-D-Ala-D-Ala)-diphospho-undecaprenol <=> Undecaprenyl-diphospho-N-acetylmuramoyl-(N-acetylglucosamine)-L-alanyl-gamma-D-glutamyl-L-lysyl-D-alanyl-D-alanine. MurAc(oyl-L-Ala-D-gamma-Glu-L-Lys-D-Ala-D-Ala)-diphospho-undecaprenol + UDP-N-acetyl-alpha-D-glucosamine <=> Undecaprenyl-diphospho-N-acetylmuramoyl-(N-acetylglucosamine)-L-alanyl-gamma-D-glutamyl-L-lysyl-D-alanyl-D-alanine + UDP (R05662, EC 2.4.1.227). Catalysed by UDP-N-acetylglucosamine--N-acetylmuramyl-(pentapeptide) pyrophosphoryl-undecaprenol N-acetylglucosamine transferase: murG.
* XTP <=> Xanthosine 5'-phosphate. XTP + H2O <=> Xanthosine 5'-phosphate + Diphosphate (R02720, EC 3.6.1.66). Catalysed by XTP/dITP diphosphohydrolase: rdgB.
* D-Sorbitol <=> L-Sorbose. D-Sorbitol + FAD <=> FADH2 + L-Sorbose (R02925, EC 1.1.99.21). Catalysed by D-sorbitol/glycerol dehydrogenase (acceptor) large subunit: polS.
* Pantetheine <=> Pantetheine 4'-phosphate. ATP + Pantetheine <=> ADP + Pantetheine 4'-phosphate (R02971, EC 2.7.1.33). Catalysed by type III pantothenate kinase: coaX.
* UDP-N-acetylmuramoyl-L-alanine <=> UDP-N-acetylmuramate. ATP + UDP-N-acetylmuramate + L-Alanine <=> ADP + Orthophosphate + UDP-N-acetylmuramoyl-L-alanine (R03193, EC 6.3.2.8). Catalysed by UDP-N-acetylmuramate--alanine ligase: murC (DM40_1267).
* 4-Trimethylammoniobutanal <=> 4-Trimethylammoniobutanoate. 4-Trimethylammoniobutanal + NAD+ + H2O <=> 4-Trimethylammoniobutanoate + NADH + H+ (R03283, EC 1.2.1.3). Catalysed by aldehyde dehydrogenase (NAD+): DM40_2368, DM40_4056, DM40_52, DM40_5489, DM40_5510, DM40_5514, DM40_5583, DM40_5815.
* 4-Trimethylammoniobutanoate <=> Carnitine. 4-Trimethylammoniobutanoate + 2-Oxoglutarate + Oxygen <=> Carnitine + Succinate + CO2 (R02397, EC 1.14.11.1). Catalysed by gamma-butyrobetaine dioxygenase: DM40_4990.
* 3-Hydroxyphenylacetate <=> 3,4-Dihydroxyphenylacetate. 3-Hydroxyphenylacetate + Oxygen + NADH + H+ <=> 3,4-Dihydroxyphenylacetate + NAD+ + H2O (R03299, EC 1.14.14.9). Catalysed by flavin reductase (NADH): DM40_5612.
* 2-Carboxy-2,5-dihydro-5-oxofuran-2-acetate <=> 3-Carboxy-cis,cis-muconate (R03307, EC 5.5.1.2). Catalysed by 3-carboxy-cis,cis-muconate cycloisomerase: pcaB (DM40_3453).
* 3-Carboxy-cis,cis-muconate <=> 3,4-Dihydroxybenzoate. 3,4-Dihydroxybenzoate + Oxygen <=> 3-Carboxy-cis,cis-muconate (R01631, EC 1.13.11.3). Catalysed by protocatechuate 3,4-dioxygenase, alpha subunit: pcaG (DM40_4205); protocatechuate 3,4-dioxygenase, beta subunit: pcaH (DM40_4206).
* (R)-3-(4-Hydroxyphenyl)lactate <=> 3-(4-Hydroxyphenyl)pyruvate. (R)-3-(4-Hydroxyphenyl)lactate + NAD+ <=> 3-(4-Hydroxyphenyl)pyruvate + NADH + H+ (R03337, EC 1.1.1.237). Catalysed by hydroxycarboxylate dehydrogenase B: DM40_4867.
* (R)-3-(4-Hydroxyphenyl)lactate <=> 3-(4-Hydroxyphenyl)pyruvate. (R)-3-(4-Hydroxyphenyl)lactate + NADP+ <=> 3-(4-Hydroxyphenyl)pyruvate + NADPH + H+ (R03339, EC 1.1.1.237). Catalysed by hydroxycarboxylate dehydrogenase B: DM40_4867.
* 3-(2,3-Dihydroxyphenyl)propanoate <=> 2-Hydroxy-6-oxonona-2,4-diene-1,9-dioate. 3-(2,3-Dihydroxyphenyl)propanoate + Oxygen <=> 2-Hydroxy-6-oxonona-2,4-diene-1,9-dioate (R04376, EC 1.13.11.16). Catalysed by 2,3-dihydroxyphenylpropionate 1,2-dioxygenase: mhpB.
* 2-Carboxy-2,5-dihydro-5-oxofuran-2-acetate <=> 2-Oxo-2,3-dihydrofuran-5-acetate. 2-Carboxy-2,5-dihydro-5-oxofuran-2-acetate <=> 2-Oxo-2,3-dihydrofuran-5-acetate + CO2 (R03470, EC 4.1.1.44). Catalysed by 4-carboxymuconolactone decarboxylase: DM40_1176, DM40_2440, pcaC (DM40_3455), DM40_3704, DM40_4130.
* 2',3'-Cyclic AMP <=> 3'-AMP. 2',3'-Cyclic AMP + H2O <=> 3'-AMP (R03537, EC 3.1.4.16). Catalysed by 2',3'-cyclic-nucleotide 2'-phosphodiesterase / 3'-nucleotidase: cpdB (DM40_501).
* 3'-AMP <=> Adenosine. 3'-AMP + H2O <=> Adenosine + Orthophosphate (R01562, EC 3.1.3.6). Catalysed by 2',3'-cyclic-nucleotide 2'-phosphodiesterase / 3'-nucleotidase: cpdB; 5'/3'-nucleotidase: surE.
* 2',3'-Cyclic UMP <=> 3'-UMP. 2',3'-Cyclic UMP + H2O <=> 3'-UMP (R03538, EC 3.1.4.16). Catalysed by 2',3'-cyclic-nucleotide 2'-phosphodiesterase / 3'-nucleotidase: cpdB.
* 3'-UMP <=> Uridine. 3'-UMP + H2O <=> Uridine + Orthophosphate (R01877, EC 3.1.3.6). Catalysed by 2',3'-cyclic-nucleotide 2'-phosphodiesterase / 3'-nucleotidase: cpdB; 5'/3'-nucleotidase: surE.
* Carbamate <=> Carbamoyl phosphate. ATP + Carbamate <=> ADP + Carbamoyl phosphate (R01395, EC 6.3.5.5). Catalysed by carbamoyl-phosphate synthase large subunit: carB; carbamoyl-phosphate synthase small subunit: carA.
* Hydrogen selenide <=> Selenophosphoric acid. ATP + Hydrogen selenide + H2O <=> AMP + Selenophosphoric acid + Orthophosphate (R03595, EC 2.7.9.3). Catalysed by selenide, water dikinase: selD (DM40_3191).
* Selenophosphoric acid <=> L-Selenocysteinyl-tRNA(Sec). L-Seryl-tRNA(Sec) + Selenophosphoric acid <=> L-Selenocysteinyl-tRNA(Sec) + Orthophosphate (R08219, EC 2.9.1.1). Catalysed by L-seryl-tRNA(Ser) seleniumtransferase: selA (DM40_3990).
* Glutaminyl-tRNA <=> L-Glutamine. ATP + L-Glutamine + tRNA(Gln) <=> AMP + Diphosphate + Glutaminyl-tRNA (R03652, EC 6.1.1.18). Catalysed by glutaminyl-tRNA synthetase: glnS (DM40_2030).
* 2-Dehydro-3-deoxy-L-fuconate <=> L-Fuconate. L-Fuconate <=> 2-Dehydro-3-deoxy-L-fuconate + H2O (R03688, EC 4.2.1.68). Catalysed by L-fuconate dehydratase: DM40_4984.
* Phylloquinone <=> Phylloquinol. Phylloquinone + NADH + H+ <=> Phylloquinol + NAD+ (R03816, EC 1.6.5.2). Catalysed by NAD(P)H dehydrogenase (quinone): DM40_3776; NAD(P)H dehydrogenase (quinone): DM40_1027, wrbA, DM40_5724.
* Glutaminyl-tRNA <=> L-Glutamyl-tRNA(Gln). Glutaminyl-tRNA + L-Glutamate + Orthophosphate + ADP <=> L-Glutamyl-tRNA(Gln) + L-Glutamine + ATP + H2O (R03905, EC 6.3.5.7). Catalysed by aspartyl-tRNA(Asn)/glutamyl-tRNA(Gln) amidotransferase subunit A: DM40_1683, gatA (DM40_709); aspartyl-tRNA(Asn)/glutamyl-tRNA(Gln) amidotransferase subunit B: gatB (DM40_708); aspartyl-tRNA(Asn)/glutamyl-tRNA(Gln) amidotransferase subunit C: gatC (DM40_710).
* 2',3'-Cyclic CMP <=> 3'-CMP. 2',3'-Cyclic CMP + H2O <=> 3'-CMP (R03929, EC 3.1.4.16). Catalysed by 2',3'-cyclic-nucleotide 2'-phosphodiesterase / 3'-nucleotidase: cpdB.
* 3'-CMP <=> Cytidine. 3'-CMP + H2O <=> Cytidine + Orthophosphate (R02370, EC 3.1.3.6). Catalysed by 2',3'-cyclic-nucleotide 2'-phosphodiesterase / 3'-nucleotidase: cpdB; 5'/3'-nucleotidase: surE.
* 3-Hydroxyisovaleryl-CoA <=> 3-Methylcrotonyl-CoA. 3-Hydroxyisovaleryl-CoA <=> 3-Methylcrotonyl-CoA + H2O (R04137, EC 4.2.1.17). Catalysed by enoyl-CoA hydratase: DM40_1247.
* 2-Aminoethylphosphonate <=> Phosphonoacetaldehyde. 2-Aminoethylphosphonate + Pyruvate <=> Phosphonoacetaldehyde + L-Alanine (R04152, EC 2.6.1.37). Catalysed by 2-aminoethylphosphonate-pyruvate transaminase: phnW (DM40_3151), DM40_4161.
* Globoside <=> alpha-D-Galactosyl-(1->4)-beta-D-galactosyl-(1->4)-beta-D-glucosyl-(1<->1)-ceramide. alpha-D-Galactosyl-(1->4)-beta-D-galactosyl-(1->4)-beta-D-glucosyl-(1<->1)-ceramide + N-Acetyl-D-galactosamine <=> Globoside + H2O (R04184, EC 3.2.1.52). Catalysed by hexosaminidase: chb.
* (2S,3S)-3-Hydroxy-2-methylbutanoyl-CoA <=> 2-Methylbut-2-enoyl-CoA. (2S,3S)-3-Hydroxy-2-methylbutanoyl-CoA <=> 2-Methylbut-2-enoyl-CoA + H2O (R04204, EC 4.2.1.17). Catalysed by enoyl-CoA hydratase: DM40_1247.
* 2-Methylbut-2-enoyl-CoA <=> (S)-2-Methylbutanoyl-CoA. (S)-2-Methylbutanoyl-CoA + Acceptor <=> 2-Methylbut-2-enoyl-CoA + Reduced acceptor (R03172, EC 1.3.8.7). Catalysed by acyl-CoA dehydrogenase: DM40_3495, DM40_4238, DM40_5523, DM40_5529.
* O-1-Alk-1-enyl-2-acyl-sn-glycero-3-phosphoethanolamine <=> 1-Alkenyl-2-acylglycerol. O-1-Alk-1-enyl-2-acyl-sn-glycero-3-phosphoethanolamine + H2O <=> 1-Alkenyl-2-acylglycerol + Ethanolamine phosphate (R07381, EC 3.1.4.3). Catalysed by phospholipase C: DM40_1831, DM40_3688, DM40_4340, DM40_4485, DM40_555.
* N-Acetyl-D-galactosaminyl-(N-acetylneuraminyl)-D-galactosyl-D-glucosylceramide <=> GM3. N-Acetyl-D-galactosaminyl-(N-acetylneuraminyl)-D-galactosyl-D-glucosylceramide + H2O <=> GM3 + N-Acetyl-D-galactosamine (R04586, EC 3.2.1.52). Catalysed by hexosaminidase: chb.
* 3-(3-Hydroxyphenyl)propanoic acid <=> 3-(2,3-Dihydroxyphenyl)propanoate. 3-(3-Hydroxyphenyl)propanoic acid + Oxygen + NADH + H+ <=> 3-(2,3-Dihydroxyphenyl)propanoate + H2O + NAD+ (R06786, EC 1.14.13.127). Catalysed by 3-(3-hydroxy-phenyl)propionate hydroxylase: DM40_1483, mhpA, DM40_5334.
* Phenylpropanoate <=> cis-3-(Carboxy-ethyl)-3,5-cyclo-hexadiene-1,2-diol. Phenylpropanoate + Oxygen + NADH + H+ <=> cis-3-(Carboxy-ethyl)-3,5-cyclo-hexadiene-1,2-diol + NAD+ (R06782, EC 1.14.12.19). Catalysed by 3-phenylpropionate/trans-cinnamate dioxygenase ferredoxin reductase component: DM40_4670; 3-phenylpropionate/trans-cinnamate dioxygenase ferredoxin component: DM40_4682.
* 5-Hydroxyindoleacetaldehyde <=> 5-Hydroxyindoleacetate. 5-Hydroxyindoleacetaldehyde + NAD+ + H2O <=> 5-Hydroxyindoleacetate + H+ + NADH (R04903, EC 1.2.1.3). Catalysed by aldehyde dehydrogenase (NAD+): DM40_2368, DM40_4056, DM40_52, DM40_5489, DM40_5510, DM40_5514, DM40_5583, DM40_5815.
* L-Selenocystathionine <=> Selenohomocysteine. L-Selenocystathionine + H2O <=> Selenohomocysteine + Ammonia + Pyruvate (R04941, EC 4.4.1.13). Catalysed by cysteine-S-conjugate beta-lyase: metC.
* Selenohomocysteine <=> L-Selenomethionine. Selenohomocysteine + 5-Methyltetrahydropteroyltri-L-glutamate <=> L-Selenomethionine + Tetrahydropteroyltri-L-glutamate (R09365, EC 2.1.1.13, 2.1.1.14). Catalysed by 5-methyltetrahydrofolate--homocysteine methyltransferase: DM40_516, metH; 5-methyltetrahydropteroyltriglutamate--homocysteine methyltransferase: metE.
* L-Selenomethionine <=> Selenomethionyl-tRNA(Met). ATP + L-Selenomethionine + tRNA(Met) <=> AMP + Diphosphate + Selenomethionyl-tRNA(Met) (R04773, EC 6.1.1.10). Catalysed by methionyl-tRNA synthetase: metG (DM40_73).
* GA2 <=> Lactosylceramide. GA2 + H2O <=> Lactosylceramide + N-Acetyl-D-galactosamine (R03492, EC 3.2.1.52). Catalysed by hexosaminidase: chb.
* 2',3'-Cyclic GMP <=> Guanosine 3'-phosphate. 2',3'-Cyclic GMP + H2O <=> Guanosine 3'-phosphate (R05135, EC 3.1.4.16). Catalysed by 2',3'-cyclic-nucleotide 2'-phosphodiesterase / 3'-nucleotidase: cpdB.
* Guanosine 3'-phosphate <=> Guanosine. Guanosine 3'-phosphate + H2O <=> Guanosine + Orthophosphate (R02148, EC 3.1.3.6). Catalysed by 2',3'-cyclic-nucleotide 2'-phosphodiesterase / 3'-nucleotidase: cpdB; 5'/3'-nucleotidase: surE.
* Ethanol <=> Acetaldehyde. Ethanol + 2 Ferricytochrome c <=> 2 Ferrocytochrome c + Acetaldehyde + 2 H+ (R05198, EC 1.1.2.8). Catalysed by alcohol dehydrogenase (cytochrome c): DM40_5672.
* trans-3-Chloroacrylic acid <=> trans-3-Chloroallyl aldehyde. trans-3-Chloroallyl aldehyde + H2O <=> trans-3-Chloroacrylic acid + 2 H+ (R05237, EC 1.2.1.3). Catalysed by aldehyde dehydrogenase (NAD+): DM40_2368, DM40_4056, DM40_52, DM40_5489, DM40_5510, DM40_5514, DM40_5583, DM40_5815.
* trans-3-Chloroallyl aldehyde <=> trans-3-Chloro-2-propene-1-ol. trans-3-Chloro-2-propene-1-ol + NAD+ <=> trans-3-Chloroallyl aldehyde + NADH + H+ (R05233, EC 1.1.1.1). Catalysed by alcohol dehydrogenase: DM40_2371; S-(hydroxymethyl)glutathione dehydrogenase / alcohol dehydrogenase: DM40_5771; alcohol dehydrogenase, propanol-preferring: DM40_2371, DM40_4429, DM40_4462, DM40_5193.
* cis-3-Chloroacrylic acid <=> cis-3-Chloroallyl aldehyde. cis-3-Chloroallyl aldehyde + H2O <=> cis-3-Chloroacrylic acid + 2 H+ (R05238, EC 1.2.1.3). Catalysed by aldehyde dehydrogenase (NAD+): DM40_2368, DM40_4056, DM40_52, DM40_5489, DM40_5510, DM40_5514, DM40_5583, DM40_5815.
* cis-3-Chloroallyl aldehyde <=> cis-3-Chloro-2-propene-1-ol. cis-3-Chloro-2-propene-1-ol + NAD+ <=> cis-3-Chloroallyl aldehyde + NADH + H+ (R05234, EC 1.1.1.1). Catalysed by alcohol dehydrogenase: DM40_2371; S-(hydroxymethyl)glutathione dehydrogenase / alcohol dehydrogenase: DM40_5771; alcohol dehydrogenase, propanol-preferring: DM40_2371, DM40_4429, DM40_4462, DM40_5193.
* Chloroacetic acid <=> Chloroacetaldehyde. Chloroacetaldehyde + NAD+ + H2O <=> Chloroacetic acid + NADH + H+ (R05286, EC 1.2.1.3). Catalysed by aldehyde dehydrogenase (NAD+): DM40_2368, DM40_4056, DM40_52, DM40_5489, DM40_5510, DM40_5514, DM40_5583, DM40_5815.
* Chloroacetaldehyde <=> 2-Chloroethanol. 2-Chloroethanol + 2 Ferricytochrome c <=> Chloroacetaldehyde + 2 Ferrocytochrome c + 2 H+ (R05285, EC 1.1.2.8). Catalysed by alcohol dehydrogenase (cytochrome c): DM40_5672.
* Chloroacetic acid <=> Glycolate. Chloroacetic acid + H2O <=> Glycolate + Hydrochloric acid (R05287, EC 3.8.1.2, 3.8.1.3). Catalysed by 2-haloacid dehalogenase: DM40_1222, dehII (DM40_2687), dehII (DM40_5804); haloacetate dehalogenase: DM40_564.
* Adipyl-CoA <=> 5-Carboxy-2-pentenoyl-CoA. Adipyl-CoA + FAD <=> 5-Carboxy-2-pentenoyl-CoA + FADH2 (R06943, EC 1.3.99.-). Catalysed by acyl-CoA dehydrogenase: DM40_5499.
* 2-Chloromaleylacetate <=> 2-Maleylacetate. 2-Chloromaleylacetate + NADH <=> 2-Maleylacetate + NAD+ + Cl- (R05355, EC 1.3.1.32). Catalysed by maleylacetate reductase: DM40_4057.
* cis-2-Chloro-4-carboxymethylenebut-2-en-1,4-olide <=> 2-Chloromaleylacetate. cis-2-Chloro-4-carboxymethylenebut-2-en-1,4-olide + H2O <=> 2-Chloromaleylacetate (R05511, EC 3.1.1.45). Catalysed by carboxymethylenebutenolidase: DM40_3883, DM40_5769, DM40_981.
* Biuret <=> Urea-1-carboxylate. Biuret + H2O <=> Urea-1-carboxylate + Ammonia (R05563, EC 3.5.1.84). Catalysed by biuret amidohydrolase: DM40_4913.
* D-Arabitol <=> D-Xylulose. D-Arabitol + NAD+ <=> D-Xylulose + NADH + H+ (R05604, EC 1.1.1.11). Catalysed by D-arabinitol 4-dehydrogenase: DM40_219.
* D-Galactarate <=> 5-Dehydro-4-deoxy-D-glucarate. D-Galactarate <=> 5-Dehydro-4-deoxy-D-glucarate + H2O (R05608, EC 4.2.1.42). Catalysed by galactarate dehydratase: garD (DM40_3163).
* Cobalt-precorrin 3 <=> Cobalt-precorrin 4. Cobalt-precorrin 3 + S-Adenosyl-L-methionine <=> Cobalt-precorrin 4 + S-Adenosyl-L-homocysteine (R05809, EC 2.1.1.131). Catalysed by cobalt-precorrin 5A hydrolase / cobalt-factor III methyltransferase / precorrin-3B C17-methyltransferase: cobJ.
* L-Allothreonine <=> Glycine. L-Allothreonine <=> Glycine + Acetaldehyde (R06171, EC 4.1.2.48). Catalysed by threonine aldolase: DM40_3262.
* (R,R)-Tartaric acid <=> 2-Hydroxy-3-oxosuccinate. (R,R)-Tartaric acid + NAD+ <=> 2-Hydroxy-3-oxosuccinate + NADH + H+ (R06180, EC 1.1.1.93). Catalysed by tartrate dehydrogenase/decarboxylase / D-malate dehydrogenase: DM40_3421.
* 2-Fluorobenzoate <=> 2-Fluorocyclohexadiene-cis,cis-1,2-diol-1-carboxylate. 2-Fluorobenzoate + NADH + H+ + Oxygen <=> 2-Fluorocyclohexadiene-cis,cis-1,2-diol-1-carboxylate + NAD+ (R08100, EC 1.14.12.10). Catalysed by benzoate/toluate 1,2-dioxygenase subunit alpha: cbdA; benzoate/toluate 1,2-dioxygenase subunit beta: benB; benzoate/toluate 1,2-dioxygenase reductase component: DM40_5133.
* 3-Fluorobenzoate <=> 5-Fluorocyclohexadiene-cis,cis-1,2-diol-1-carboxylate. 3-Fluorobenzoate + NADH + H+ + Oxygen <=> 5-Fluorocyclohexadiene-cis,cis-1,2-diol-1-carboxylate + NAD+ (R08109, EC 1.14.12.10). Catalysed by benzoate/toluate 1,2-dioxygenase subunit alpha: cbdA; benzoate/toluate 1,2-dioxygenase subunit beta: benB; benzoate/toluate 1,2-dioxygenase reductase component: DM40_5133.
* 5-Fluorocyclohexadiene-cis,cis-1,2-diol-1-carboxylate <=> 4-Fluorocatechol. 5-Fluorocyclohexadiene-cis,cis-1,2-diol-1-carboxylate + NAD+ <=> 4-Fluorocatechol + NADH + CO2 + H+ (R08112, EC 1.3.1.25). Catalysed by dihydroxycyclohexadiene carboxylate dehydrogenase: DM40_5132.
* 4-Fluorocatechol <=> 3-Fluoro-cis,cis-muconate. 4-Fluorocatechol + Oxygen <=> 3-Fluoro-cis,cis-muconate (R08115, EC 1.13.11.1). Catalysed by catechol 1,2-dioxygenase: catA.
* 3-Fluoro-cis,cis-muconate <=> 4-Fluoromuconolactone (R08116, EC 5.5.1.1). Catalysed by muconate cycloisomerase: catB.
* 4-Fluoromuconolactone <=> 2-Maleylacetate. 4-Fluoromuconolactone + H2O <=> 2-Maleylacetate + Hydrofluoric acid (R08121, EC 3.1.1.45). Catalysed by carboxymethylenebutenolidase: DM40_3883, DM40_5769, DM40_981.
* 4-Fluorobenzoate <=> 4-Fluorocyclohexadiene-cis,cis-1,2-diol-1-carboxylate. 4-Fluorobenzoate + NADH + H+ + Oxygen <=> 4-Fluorocyclohexadiene-cis,cis-1,2-diol-1-carboxylate + NAD+ (R08110, EC 1.14.12.10). Catalysed by benzoate/toluate 1,2-dioxygenase subunit alpha: cbdA; benzoate/toluate 1,2-dioxygenase subunit beta: benB; benzoate/toluate 1,2-dioxygenase reductase component: DM40_5133.
* 4-Fluorocyclohexadiene-cis,cis-1,2-diol-1-carboxylate <=> 4-Fluorocatechol. 4-Fluorocyclohexadiene-cis,cis-1,2-diol-1-carboxylate + NAD+ <=> 4-Fluorocatechol + NADH + CO2 + H+ (R08113, EC 1.3.1.25). Catalysed by dihydroxycyclohexadiene carboxylate dehydrogenase: DM40_5132.
* Ethanol <=> Acetaldehyde. Ethanol + Ubiquinone <=> Acetaldehyde + Ubiquinol (R09479, EC 1.1.5.5). Catalysed by alcohol dehydrogenase (quinone), cytochrome c subunit: DM40_4249, DM40_4395, adhB (DM40_5112), adhB (DM40_5126).
* FADH2 <=> FAD. FADH2 + NAD+ <=> FAD + NADH + H+ (R09748, EC 1.5.1.36). Catalysed by flavin reductase (NADH): DM40_5612.
* Reduced riboflavin <=> Riboflavin. Reduced riboflavin + NAD+ <=> Riboflavin + NADH + H+ (R09750, EC 1.5.1.36). Catalysed by flavin reductase (NADH): DM40_5612.
* 1D-chiro-Inositol <=> 1-Keto-D-chiro-inositol. 1D-chiro-Inositol + NAD+ <=> 1-Keto-D-chiro-inositol + NADH + H+ (R09951, EC 1.1.1.369). Catalysed by myo-inositol 2-dehydrogenase / D-chiro-inositol 1-dehydrogenase: DM40_2053.
* Linamarin <=> Acetone cyanohydrin. Linamarin + H2O <=> Acetone cyanohydrin + beta-D-Glucose (R10040, EC 3.2.1.21). Catalysed by beta-glucosidase: DM40_4217.
* 2-Dehydro-3-deoxy-L-fuconate <=> 2,4-Diketo-3-deoxy-L-fuconate. 2-Dehydro-3-deoxy-L-fuconate + NAD+ <=> 2,4-Diketo-3-deoxy-L-fuconate + NADH + H+ (R10690, EC 1.1.1.434). Catalysed by 2-dehydro-3-deoxy-L-fuconate 4-dehydrogenase: DM40_4986.
* Propan-2-ol <=> Acetone. Propan-2-ol + NAD+ <=> Acetone + NADH + H+ (R10703, EC 1.1.1.-). Catalysed by alcohol dehydrogenase: DM40_4416.
* L-Allothreonine <=> L-2-Amino-3-oxobutanoic acid. L-Allothreonine + NADP+ <=> L-2-Amino-3-oxobutanoic acid + NADPH + H+ (R10851, EC 1.1.1.381). Catalysed by 3-hydroxy acid dehydrogenase / malonic semialdehyde reductase: ydfG.
* (S)-2-Aminobutanoate <=> 2-Oxobutanoate. (S)-2-Aminobutanoate + 2-Oxoglutarate <=> 2-Oxobutanoate + L-Glutamate (R10991, EC 2.6.1.42). Catalysed by branched-chain amino acid aminotransferase: ilvE.
* (S)-2-Aminobutanoate <=> gamma-L-Glutamyl-L-2-aminobutyrate. ATP + L-Glutamate + (S)-2-Aminobutanoate <=> ADP + Orthophosphate + gamma-L-Glutamyl-L-2-aminobutyrate (R10993, EC 6.3.2.2). Catalysed by glutamate---cysteine ligase: gshA.
* gamma-L-Glutamyl-L-2-aminobutyrate <=> Ophthalmate. ATP + gamma-L-Glutamyl-L-2-aminobutyrate + Glycine <=> ADP + Orthophosphate + Ophthalmate (R10994, EC 6.3.2.3). Catalysed by glutathione synthase: gshB.
* H. pylori KDO2-lipid IVA <=> Stearoyl-KDO2-lipid IVA. Octadecanoyl-[acyl-carrier protein] + H. pylori KDO2-lipid IVA <=> Stearoyl-KDO2-lipid IVA + Acyl-carrier protein (R12193, EC 2.3.1.-). Catalysed by Kdo2-lipid IVA lauroyltransferase/acyltransferase: DM40_685.
* Acyl-[acyl-carrier protein] <=> Acyl phosphate. Acyl-[acyl-carrier protein] + Orthophosphate <=> Acyl phosphate + Acyl-carrier protein (R12240, EC 2.3.1.274). Catalysed by phosphate acyltransferase: plsX (DM40_1782).
* Daidzin <=> Daidzein. Daidzin + H2O <=> Daidzein + beta-D-Glucose (R13051, EC 3.2.1.21). Catalysed by beta-glucosidase: DM40_4217.
* beta-L-Fucopyranose <=> L-Fucono-1,5-lactone. beta-L-Fucopyranose + NADP+ <=> L-Fucono-1,5-lactone + NADPH + H+ (R13105, EC 1.1.1.435). Catalysed by L-fucose dehydrogenase: DM40_4983.
* Acyl-[acyl-carrier protein] + Malonyl-[acyl-carrier protein] <=> 3-Oxoacyl-[acyl-carrier protein] + CO2 + Acyl-carrier protein (R02768, EC 2.3.1.179). Catalysed by 3-oxoacyl-[acyl-carrier-protein] synthase II: fabF.

## Other genes on the map
* petA (DM40_1158): ubiquinol-cytochrome c reductase, iron-sulfur subunit [K00411; EC 7.1.1.8]
* DM40_1159: hypothetical protein [K00412]
* DM40_1160: cytochrome C1 family protein [K00413]
* DM40_2336: cyd operon protein YbgT [K00424; EC 7.1.1.7]
* DM40_421: cyd operon protein YbgT [K00424; EC 7.1.1.7]
* DM40_143: fatty acid desaturase family protein [K00507; EC 1.14.19.1]
* DM40_3330: snoaL-like domain protein [K01822; EC 5.3.3.1]
* atpB (DM40_876): F-type H+-transporting ATPase subunit a [K02108]
* atpF (DM40_878): F-type H+-transporting ATPase subunit b [K02109]
* atpE (DM40_877): F-type H+-transporting ATPase subunit c [K02110]
* atpA (DM40_880): ATP synthase F1, alpha subunit [K02111; EC 7.1.2.2, 7.2.2.1]
* atpD (DM40_882): ATP synthase F1, beta subunit [K02112; EC 7.1.2.2, 7.2.2.1]
* atpH (DM40_879): F-type H+-transporting ATPase subunit delta [K02113]
* atpC (DM40_883): F-type H+-transporting ATPase subunit epsilon [K02114]
* atpG (DM40_881): F-type H+-transporting ATPase subunit gamma [K02115]
* DM40_446: cytochrome c oxidase assembly protein subunit 11 [K02258]
* ctaD (DM40_448): cytochrome c oxidase, subunit I [K02274; EC 7.1.1.9]
* ctaD (DM40_5108): cytochrome c oxidase, subunit I [K02274; EC 7.1.1.9]
* coxB (DM40_449): cytochrome c oxidase, subunit II [K02275; EC 7.1.1.9]
* coxB (DM40_5107): cytochrome c oxidase, subunit II [K02275; EC 7.1.1.9]
* coxB (DM40_5123): cytochrome c oxidase, subunit II [K02275; EC 7.1.1.9]
* DM40_444: cytochrome c oxidase subunit III family protein [K02276; EC 7.1.1.9]
* DM40_5109: cytochrome c oxidase subunit III family protein [K02276; EC 7.1.1.9]
* cyoC (DM40_2708): cytochrome o ubiquinol oxidase subunit III [K02299]
* cyoD (DM40_2707): cytochrome o ubiquinol oxidase subunit IV [K02300]
* DM40_3161: hypothetical protein [K02431; EC 5.1.3.29]
* rfaC (DM40_1565): lipopolysaccharide heptosyltransferase I [K02841; EC 2.4.99.23]
* rfaC (DM40_1643): lipopolysaccharide heptosyltransferase I [K02841; EC 2.4.99.23]
* rfaF (DM40_264): lipopolysaccharide heptosyltransferase II [K02843; EC 2.4.99.24]
* DM40_2961: O-antigen ligase [K02847; EC 2.4.99.26]
* DM40_2965: glycosyltransferase 9 family protein [K02849; EC 2.4.99.25]
* DM40_1260: penicillin binding transpeptidase domain protein [K03587; EC 3.4.16.4]
* DM40_4251: penicillin binding transpeptidase domain protein [K03587; EC 3.4.16.4]
* mtgA (DM40_1318): monofunctional biosynthetic peptidoglycan transglycosylase [K03814; EC 2.4.99.28]
* DM40_3099: rieske [2Fe-2S] domain protein [K03862; EC 1.14.13.82]
* DM40_3504: FAD dependent oxidoreductase family protein [K03885; EC 1.6.5.9]
* DM40_3882: pyridine nucleotide-disulfide oxidoreductase family protein [K03885; EC 1.6.5.9]
* DM40_1106: penicillin-binding , 1A family protein [K05366; EC 2.4.99.28, 3.4.16.4]
* DM40_2602: penicillin-binding , 1A family protein [K05366; EC 2.4.99.28, 3.4.16.4]
* DM40_3113: penicillin binding transpeptidase domain protein [K05366; EC 2.4.99.28, 3.4.16.4]
* DM40_3236: penicillin-binding , 1A family protein [K05366; EC 2.4.99.28, 3.4.16.4]
* DM40_4355: penicillin binding transpeptidase domain protein [K05366; EC 2.4.99.28, 3.4.16.4]
* pbpC (DM40_4563): penicillin-binding protein 1C [K05367; EC 2.4.99.28]
* mrdA (DM40_714): penicillin-binding protein 2 [K05515; EC 3.4.16.4]
* DM40_493: D-alanyl-D-alanine carboxypeptidase family protein [K07258; EC 3.4.16.4]
* dacB (DM40_250): D-alanyl-D-alanine carboxypeptidase\/D-alanyl-D-alanine-endopeptidase [K07259; EC 3.4.16.4, 3.4.21.-]
* DM40_101: cytochrome c-551 domain protein [K08738]
* DM40_4431: cytochrome c family protein [K08738]
* ph_c-552 (DM40_996): cytochrome c domain protein [K08738]
* DM40_2276: FAD-NAD(P)-binding family protein [K10531; EC 1.14.13.195, 1.14.13.196]
* ctaD (DM40_5124): cytochrome c oxidase, subunit I [K15408; EC 7.1.1.9]
* DM40_5382: thiosulfate dehydrogenase (quinone) large subunit [K16937; EC 1.8.5.2]
* DM40_1331: putative phosphoserine phosphatase [K21830; EC 3.1.3.75]
* DM40_572: N-acylglucosamine 2-epimerase family protein [K29027; EC 5.3.1.7]

## Modules complete in this genome
* Valine/isoleucine biosynthesis, pyruvate => valine / 2-oxobutanoate => isoleucine (M00019)
* Serine biosynthesis, glycerate-3P => serine (M00020)
* Shikimate pathway, phosphoenolpyruvate + erythrose-4P => chorismate (M00022)
* Tryptophan biosynthesis, chorismate => tryptophan (M00023)
* Phenylalanine biosynthesis, chorismate => phenylpyruvate => phenylalanine (M00024)
* Tyrosine biosynthesis, chorismate => HPP => tyrosine (M00025)
* Riboflavin biosynthesis, plants and bacteria, GTP => riboflavin/FMN/FAD (M00125)
* Tetrahydrofolate biosynthesis, GTP => THF (M00126)
* Histidine biosynthesis, PRPP => histidine (M00026)
* Ornithine biosynthesis, glutamate => ornithine (M00028)
* Pyrimidine degradation, uracil => beta-alanine, thymine => 3-aminoisobutanoate (M00046)
* De novo purine biosynthesis, PRPP + glutamine => IMP (M00048)
* Adenine ribonucleotide biosynthesis, IMP => ADP,ATP (M00049)
* Guanine ribonucleotide biosynthesis, IMP => GDP,GTP (M00050)
* Pyrimidine ribonucleotide biosynthesis, UMP => UDP/UTP,CDP/CTP (M00052)
* Deoxyribonucleotide biosynthesis, ADP/GDP/CDP/UDP => dATP/dGTP/dCTP/dUTP (M00053)
* Leucine degradation, leucine => acetoacetate + acetyl-CoA (M00036)
* beta-Oxidation, acyl-CoA synthesis (M00086)
* CMP-KDO biosynthesis, ribulose-5P => CMP-KDO (M00063)
* ADP-LDmanHep biosynthesis, sedoheptulose-7P => ADP-LDmanHep (M00064)
* Cytochrome bd ubiquinol oxidase (M00153)
* Tyrosine degradation, tyrosine => homogentisate (M00044)
* Histidine degradation, histidine => N-formiminoglutamate => glutamate (M00045)
* NADH:quinone oxidoreductase, prokaryotes (M00144)
* Succinate dehydrogenase, prokaryotes (M00149)
* Citrate cycle, first carbon oxidation, oxaloacetate => 2-oxoglutarate (M00010)
* Citrate cycle, second carbon oxidation, 2-oxoglutarate => oxaloacetate (M00011)
* Glyoxylate cycle (M00012)
* Glycolysis, core module involving three-carbon compounds (M00002)
* Gluconeogenesis, oxaloacetate => fructose-6P (M00003)
* Pentose phosphate pathway (Pentose phosphate cycle) (M00004)
* PRPP biosynthesis, ribose-5P => PRPP (M00005)
* Pentose phosphate pathway, oxidative phase, glucose-6P => ribulose-5P (M00006)
* Glycolysis (Embden-Meyerhof pathway), glucose => pyruvate (M00001)
* NAD biosynthesis, aspartate => quinolinate => NAD (M00115)
* Ubiquinone biosynthesis, prokaryotes, chorismate (+ polyprenyl-PP) => ubiquinol (M00117)
* Glutathione biosynthesis, glutamate => glutathione (M00118)
* Pantothenate biosynthesis, valine/L-aspartate => pantothenate (M00119)
* Pentose phosphate pathway, non-oxidative phase, fructose-6P => ribose-5P (M00007)
* Entner-Doudoroff pathway, glucose-6P => glyceraldehyde-3P + pyruvate (M00008)
* Citrate cycle (TCA cycle, Krebs cycle) (M00009)
* Proline biosynthesis, glutamate => proline (M00015)
* Lysine biosynthesis, succinyl-DAP pathway, aspartate => lysine (M00016)
* Threonine biosynthesis, aspartate => homoserine => threonine (M00018)
* Coenzyme A biosynthesis, pantothenate => CoA (M00120)
* Heme biosynthesis, plants and bacteria, glutamate => heme (M00121)
* Cobalamin biosynthesis, cobyrinate a,c-diamide => cobalamin (M00122)
* Biotin biosynthesis, pimeloyl-ACP/CoA => biotin (M00123)
* Acylglycerol degradation (M00098)
* Homoprotocatechuate degradation, homoprotocatechuate => 2-oxohept-3-enedioate (M00533)
* Trans-cinnamate degradation, trans-cinnamate => acetyl-CoA (M00545)
* Cytochrome bc1 complex respiratory unit (M00151)
* Cytochrome c oxidase, prokaryotes (M00155)
* UDP-Glc biosynthesis, Glc => UDP-Glc (M00549)
* Galactonate degradation, De Ley-Doudoroff pathway, galactonate => glycerate-3P (M00552)
* Betaine biosynthesis, choline => betaine (M00555)
* Glycine cleavage system (M00621)
* Cytochrome o ubiquinol oxidase (M00417)
* Benzoate degradation, benzoate => catechol / methylbenzoate => methylcatechol (M00551)
* Anthranilate degradation, anthranilate => catechol (M00637)
* Catechol ortho-cleavage, catechol => 3-oxoadipate (M00568)
* Isoleucine biosynthesis, threonine => 2-oxobutanoate => isoleucine (M00570)
* F-type ATPase, prokaryotes and chloroplasts (M00157)
* Phosphate acetyltransferase-acetate kinase pathway, acetyl-CoA => acetate (M00579)
* Leucine biosynthesis, 2-oxoisovalerate => 2-oxoisocaproate (M00432)
* Fatty acid biosynthesis, initiation (M00082)
* Fatty acid biosynthesis, elongation (M00083)
* CAM (Crassulacean acid metabolism), dark (M00168)
* Pyruvate oxidation, pyruvate => acetyl-CoA (M00307)
* beta-Oxidation (M00087)
* Phosphatidylcholine (PC) biosynthesis, PE => PC (M00091)
* Phosphatidylethanolamine (PE) biosynthesis, PA => PS => PE (M00093)
* Arginine biosynthesis, ornithine => arginine (M00844)
* dTDP-L-Rha biosynthesis, Glc-1P => dTDP-L-Rha (M00793)
* Glycogen biosynthesis, glucose-1P => glycogen/starch (M00854)
* Arginine succinyltransferase pathway, arginine => glutamate (M00879)
* Lipoic acid biosynthesis, plants and bacteria, octanoyl-ACP => dihydrolipoyl-E2/H (M00881)
* Molybdenum cofactor biosynthesis, GTP => molybdenum cofactor (M00880)
* Pyrimidine deoxyribonucleotide biosynthesis, UDP => dTTP (M00938)
* Betaine degradation, bacteria, betaine => pyruvate (M00975)
* Hydroxyproline degradation, trans-4-hydroxy-L-proline => 2-oxoglutarate (M00948)
* Proline degradation, proline => glutamate (M00970)
* Guanine ribonucleotide degradation, GMP => Urate (M00959)
* UDP-GlcNAc biosynthesis, prokaryotes, Fru-6P => UDP-GlcNAc (M00909)
* Adenine ribonucleotide degradation, AMP => Urate (M00958)
* Ectoine degradation, ectoine => aspartate (M00919)
* UDP-MurNAc biosynthesis, Fru-6P => UDP-MurNAc (M00995)
* GDP-DDmanHep biosynthesis, sedoheptulose-7P => GDP-DDmanHep (M01028)
* PreQ1 biosynthesis, GTP => 7-Aminomethyl-7-deazaguanine (M00988)
* UDP-MurNAc biosynthesis, anhMurNAc => UDP-MurNAc (M00996)
* Methylcitrate cycle (M00982)
* GDP-Man biosynthesis, Fru-6P => GDP-Man (M01000)
* GDP-6-deoxy-Tal biosynthesis, GDP-Man => GDP-6-deoxy-Tal (M01019)

## Related pathways
* Glycolysis / Gluconeogenesis; Citrate cycle (TCA cycle); Pentose phosphate pathway; Pentose and glucuronate interconversions; Fructose and mannose metabolism; Galactose metabolism; Ascorbate and aldarate metabolism; Fatty acid biosynthesis; Fatty acid degradation; Steroid biosynthesis; Ubiquinone and other terpenoid-quinone biosynthesis; Oxidative phosphorylation; Arginine biosynthesis; Purine metabolism; Pyrimidine metabolism; Alanine, aspartate and glutamate metabolism; Glycine, serine and threonine metabolism; Monobactam biosynthesis; Cysteine and methionine metabolism; Valine, leucine and isoleucine degradation; Valine, leucine and isoleucine biosynthesis; Lysine biosynthesis; Lysine degradation; Arginine and proline metabolism; Carbapenem biosynthesis; Histidine metabolism; Tyrosine metabolism; Phenylalanine metabolism; Chlorocyclohexane and chlorobenzene degradation; Benzoate degradation; Fluorobenzoate degradation; Tryptophan metabolism; Phenylalanine, tyrosine and tryptophan biosynthesis; Novobiocin biosynthesis; beta-Alanine metabolism; Taurine and hypotaurine metabolism; Phosphonate and phosphinate metabolism; Selenocompound metabolism; Cyanoamino acid metabolism; D-Amino acid metabolism; Glutathione metabolism; Starch and sucrose metabolism; Other glycan degradation; Amino sugar and nucleotide sugar metabolism; Streptomycin biosynthesis; Polyketide sugar unit biosynthesis; Acarbose and validamycin biosynthesis; Lipopolysaccharide biosynthesis; O-Antigen nucleotide sugar biosynthesis; Exopolysaccharide biosynthesis; Peptidoglycan biosynthesis; Teichoic acid biosynthesis; Glycerolipid metabolism; Inositol phosphate metabolism; Glycerophospholipid metabolism; alpha-Linolenic acid metabolism; Sphingolipid metabolism; Pyruvate metabolism; Dioxin degradation; Xylene degradation; Toluene degradation; Chloroalkane and chloroalkene degradation; Naphthalene degradation; Aminobenzoate degradation; Glyoxylate and dicarboxylate metabolism; Nitrotoluene degradation; Propanoate metabolism; Styrene degradation; Butanoate metabolism; C5-Branched dibasic acid metabolism; One carbon pool by folate; Methane metabolism; Carbon fixation by Calvin cycle; Other carbon fixation pathways; Thiamine metabolism; Riboflavin metabolism; Vitamin B6 metabolism; Nicotinate and nicotinamide metabolism; Pantothenate and CoA biosynthesis; Biotin metabolism; Lipoic acid metabolism; Folate biosynthesis; Atrazine degradation; Porphyrin metabolism; Terpenoid backbone biosynthesis; Limonene degradation; Carotenoid biosynthesis; Pinene, camphor and geraniol degradation; Sesquiterpenoid and triterpenoid biosynthesis; Nitrogen metabolism; Sulfur metabolism; Caprolactam degradation; Degradation of flavonoids; Biosynthesis of various alkaloids; Biosynthesis of various antibiotics; Biosynthesis of various plant secondary metabolites; Biosynthesis of unsaturated fatty acids
